One subsystem of Gut microbiome atlas model msp_0882c, a genome-scale metabolic model of Candidatus Gastranaerophilus phascolarctosicola (metagenomic species pangenome msp_0882c): 12 reactions.
The model file names no subsystems; reactions are grouped by the subsystem or pathway that their identifiers have in BiGG, VMH, KEGG or MetaCyc, so a group may be only a fragment of its pathway.

1. (R)-Mevalonate:NAD+ oxidoreductase (CoA-acetylating), EC 1.1.1.88
   2 NAD + CoA + Mevalonic acid <=> 2 NADH + 2 H+ + HMG-CoA  (cytosol)

2. ATP:(R)-5-phosphomevalonate phosphotransferase, EC 2.7.4.2
   ATP + 5-phosphomevalonate <=> ADP + 5-diphosphomevalonate  (cytosol)

3. ATP:(R)-5-diphosphomevalonate carboxy-lyase (dehydrating), EC 4.1.1.33
   ATP + 5-diphosphomevalonate => ADP + Phosphate + CO2 + Isopentenyldiphosphate  (cytosol)

4. Dimethylallyl-diphosphate:isopentenyl-diphosphate, EC 2.5.1.1, 2.5.1.10, 2.5.1.29
   Isopentenyldiphosphate + DMAPP => PPi + Geranyldiphosphate  (cytosol)

5. Geranyl-diphosphate:isopentenyl-diphosphate geranyltrans-transferase, EC 2.5.1.1, 2.5.1.10, 2.5.1.29
   Isopentenyldiphosphate + Geranyldiphosphate => PPi + Farnesyldiphosphate  (cytosol)

6. trans,trans-Farnesyl-diphosphate:isopentenyl-diphosphate, EC 2.5.1.29
   Isopentenyldiphosphate + Farnesyldiphosphate => PPi + Geranylgeranyl diphosphate  (cytosol)

7. Hexaprenyl-pyrophosphate-synthase, EC 2.5.1.83
   3 Isopentenyldiphosphate + Farnesyldiphosphate => 3 PPi + all-trans-Hexaprenyl diphosphate  (cytosol)

8. di-trans,poly-cis-Decaprenyl-diphosphate:isopentenyl-diphosphate, EC 2.5.1.31
   7 Isopentenyldiphosphate + trans,trans,cis-Geranylgeranyl diphosphate => 7 PPi + Bactoprenyl diphosphate  (cytosol)

9. CTP: 2-C-Methyl-D-erythritol 4-phosphate cytidylyltransferase, EC 2.7.7.60
   CTP + 2-C-methyl-D-erythritol4-phosphate <=> PPi + 4--cytidine5-diphospho-2-C-methyl-D-erythritol  (cytosol)

10. 2-Phospho-4-(cytidine 5'-diphospho)-2-C-methyl-D-erythritol, EC 4.6.1.12
   CMP + 2-C-methyl-D-erythritol2-4-cyclodiphosphate => 2-phospho-4--cytidine5-diphospho-2-C-methyl-D-erythritol  (cytosol)

11. isopentenyl-diphosphate:NAD(P)+ oxidoreductase, EC 1.17.1.2
   NADPH + H+ + 1-Hydroxy-2-methyl-2-butenyl 4-diphosphate => H2O + NADP + Isopentenyldiphosphate  (cytosol)

12. 1-hydroxy-2-methyl-2-(E)-butenyl 4-diphosphate reductase (dmpp), EC 1.17.1.2
   NADH + H+ + 1-Hydroxy-2-methyl-2-butenyl 4-diphosphate => H2O + NAD + DMAPP  (cytosol)

Subsystem: Terpenoid backbone biosynthesis